AGORA2 Escherichia coli H730: Sulfur metabolism
Organism: Escherichia coli H730
12 reactions and 20 genes.

- S-Alkyl-L-cysteine S-oxide <=> 2-aminoacrylic acid + Alkyl sulfenate in the cytosol. S-Alkyl-L-cysteine S-oxide alkyl-sulfenate-lyase, encoded by WP_001320425.1 or ESSG_RS14340.
- 2 Aryl thiol + Hydroperoxide <=> H2O + alcohol + Oxidized thiol-containing reductant (R-S-S-R) in the cytosol. thiol-containing-reductant:hydroperoxide oxidoreductase, encoded by WP_001068682.1.
- H2O + S-Methyl-3-phospho-1-thio-D-glycerate <=> H+ + S-Methyl-1-thio-D-glycerate + phosphate in the cytosol. S-Methyl-3-phospho-1-thio-D-glycerate phosphohydrolase, encoded by WP_001031729.1 or ESSG_RS12495.
- phosphate + Sulfoacetaldehyde => Acetyl phosphate + H+ + Sulfite in the cytosol. Sulfoacetaldehyde acetyltransferase (EC 2.3.3.15), encoded by ESSG_RS20590 or WP_001285929.1.
- 5 H+ + 3 NADPH + Sulfite => 3 H2O + Hydrogen sulfide + 3 NADP+ in the cytosol. sulfite reductase (NADPH2) (EC 1.8.1.2), encoded by 656413.3.3457_15.peg or 656413.3.3458_14.peg.
- 2 Reduced glutathione + thiosulfate(2-) <=> Oxidized glutathione + Hydrogen sulfide + Sulfite in the cytosol. Thiosulfate thiol sulfurtransferase, encoded by WP_000577988.1.
- hydrogen cyanide + thiosulfate(2-) <=> H+ + Sulfite + thiocyanate in the cytosol. Thiosulfate Sulfurtransferase (EC 2.8.1.1), encoded by ESSG_RS12300.
- ATP + GTP + H2O + sulfate => 5-adenylyl sulfate(2-) + GDP + phosphate + Diphosphate in the cytosol. Sulfate adenyltransferase (EC 2.7.7.4), encoded by ESSG_RS07555 and (WP_000372108.1 or ESSG_RS07560).
- 2-Oxoglutarate + O2 + Taurine => Aminoacetaldehyde + CO2 + H+ + Sulfite + Succinate in the cytosol. Taurine dioxygenase (EC 1.14.11.17), encoded by ESSG_RS20440.
- Reduced FMN + O2 + Taurine => Aminoacetaldehyde + FMN + H2O + H+ + Sulfite in the cytosol. FMN-dependent monooxygenase taurine, encoded by ESSG_RS17315 or WP_000056006.1.
- H2O + Phosphoadenosine phosphosulfate + Reduced thioredoxin => AMP + 2 H+ + phosphate + Sulfite + Oxidized thioredoxin in the cytosol. AMP,sulfite:thioredoxin-disulfide oxidoreductase(adenosine-5-phosphosulfate-forming) (EC 1.8.4.10), encoded by ESSG_RS07610 and unknown gene.
- H+ + NADPH + Oxidized thioredoxin <=> NADP+ + Reduced thioredoxin in the cytosol. Thioredoxin reductase (EC 1.8.1.9), encoded by ESSG_RS17550 or WP_000537418.1.